Reduced_model_CF_ZeLa_P8_Bio146 (LewisLabUCSD/iCHO3K): GLUTAMATE METABOLISM
Organism: an organism or community that the file does not name
9 reactions and 13 genes.

- 2-oxoglutarate + l-alanine ⇌ l-glutamate(1-) + pyruvate in the cytosol. L-alanine transaminase (EC 2.6.1.2), encoded by Gpt or Gpt2.
- atp c10h12n5o13p3 + ammonium + l-glutamate(1-) → proton + l-glutamine + phosphate + adp c10h12n5o10p2 in the cytosol. glutamine synthetase (EC 6.3.1.2), encoded by Glul or LOC100689337.
- h2o + l-glutamine → ammonium + l-glutamate(1-) in the cytosol. glutaminase (EC 1.4.1.13, 1.4.7.1, 3.5.1.2), encoded by Gls.
- h2o + l-glutamine → ammonium + l-glutamate(1-) in the mitochondrion. glutaminase (mitochondrial) (EC 1.4.1.13, 1.4.7.1, 3.5.1.2), encoded by Gls or Gls2.
- h2o + l-glutamate(1-) + nicotinamide adenine dinucleotide ⇌ ammonium + proton + 2-oxoglutarate + nicotinamide adenine dinucleotide - reduced in the mitochondrion. glutamate dehydrogenase (NAD) (mitochondrial), encoded by Glud1.
- h2o + l-glutamate(1-) + nicotinamide adenine dinucleotide phosphate ⇌ ammonium + proton + 2-oxoglutarate + nicotinamide adenine dinucleotide phosphate - reduced in the mitochondrion. glutamate dehydrogenase (NADP), mitochondrial (EC 1.4.1.13, 1.4.1.3, 1.4.1.4), encoded by Glud1.
- proton + nicotinamide adenine dinucleotide phosphate - reduced + oxidized glutathione → 2 reduced glutathione + nicotinamide adenine dinucleotide phosphate in the cytosol. glutathione oxidoreductase, encoded by Gsr.
- proton + nicotinamide adenine dinucleotide phosphate - reduced + oxidized glutathione → nicotinamide adenine dinucleotide phosphate + 2 reduced glutathione in the mitochondrion. glutathione oxidoreductase (EC 1.8.1.7), encoded by Gsr.
- h2o + nicotinamide adenine dinucleotide phosphate + 4-aminobutanal ⇌ 2 proton + nicotinamide adenine dinucleotide phosphate - reduced + 4-aminobutanoate in the mitochondrion. 4-Aminobutyraldehyde:NAD+ oxidoreductase Urea cycle and metabolism of amino groups EC:1.2.1.3, encoded by LOC100757658 or Aldh2 or Aldh1b1 or Aldh9a1 or Aldh7a1.

Genes: Gpt, Gpt2, Glul, LOC100689337, Glud1, Gls, Gls2, Gsr, LOC100757658, Aldh2, Aldh1b1, Aldh9a1, Aldh7a1